Novobiocin biosynthesis in Burkholderia cenocepacia (strain MC0-3)
Subsystem of Path2Models BMID000000141051, a genome-scale metabolic model of Burkholderia cenocepacia (strain MC0-3). It holds 2 reactions and 7 genes.
The model assigns no subsystems; reactions are grouped by the KEGG pathway of their KEGG reaction, so a group may be only a fragment of its pathway. Arrows are two-way because the pipeline did not curate directions.

1. L-tyrosine:2-oxoglutarate aminotransferase, EC 2.6.1.1, 2.6.1.5, 2.6.1.57, 2.6.1.9
   2-oxoglutarate + L-tyrosine zwitterion <=> 3-(4-hydroxyphenyl)pyruvate + L-glutamate  (intracellular)
   Genes: Bcenmc03_0405 or Bcenmc03_2816 or Bcenmc03_2235 or Bcenmc03_6004 or MetaCyc_GHD9_6086_MONOMER

2. Prephenate:NAD+ oxidoreductase(decarboxylating), EC 1.3.1.12, 1.3.1.43, 1.3.1.52
   prephenate + NAD(+) <=> NADH(2-) + CO(2) + 3-(4-hydroxyphenyl)pyruvate  (intracellular)
   Genes: Bcenmc03_1003 or MetaCyc_GHD9_1035_MONOMER